EMBL GEMs Campylobacter hominis ATCC BAA 381: Cysteine Metabolism
Organism: Campylobacter hominis ATCC BAA 381
7 reactions and 8 genes.
The model file names no subsystems; reactions are grouped by the subsystem or pathway that their identifiers have in BiGG, VMH, KEGG or MetaCyc, so a group may be only a fragment of its pathway.

1. Alanyl aminopeptidase (cys-gly) (AMPTASECG), EC 3.4.13.18
   Cys-Gly + H2O -> L-Cysteine + Glycine  (cytosol)
   Genes: WP_012108666.1 or WP_012108901.1

2. Cysteine synthase  Thiosulfate (AHSERL4), EC 2.5.1.47, 2.5.1.49, 4.2.99.8
   O-Acetyl-L-serine + Reduced thioredoxin + Thiosulfate <-> Acetate + L-Cysteine + H+ + Sulfite + Oxidized thioredoxin  (cytosol)

3. 3',5'-bisphosphate nucleotidase (BPNT), EC 3.1.3.7
   H2O + Adenosine 3',5'-bisphosphate -> AMP + Phosphate  (cytosol)
   Genes: WP_012109383.1

4. Sulfate adenyltransferase (SADT2), EC 2.7.7.4
   ATP + GTP + H2O + Sulfate -> Adenosine 5'-phosphosulfate + GDP + Phosphate + Diphosphate  (cytosol)
   Genes: WP_012109494.1

5. Adenylyl-sulfate kinase (ADSK), EC 2.7.1.25
   Adenosine 5'-phosphosulfate + ATP -> ADP + H+ + 3'-Phosphoadenylyl sulfate  (cytosol)
   Genes: WP_012108548.1

6. Serine O-acetyltransferase (SERAT), EC 2.3.1.30
   Acetyl-CoA + L-Serine <-> O-Acetyl-L-serine + Coenzyme A  (cytosol)
   Genes: WP_012108780.1

7. Cysteine synthase (CYSS), EC 2.5.1.65
   O-Acetyl-L-serine + Hydrogen sulfide -> Acetate + L-Cysteine + H+  (cytosol)
   Genes: WP_012108742.1 or WP_012108744.1